# Quorum sensing: N-(3-Oxooctanoyl)-L-homoserine lactone Biofilm Regulation (SMP0649899)

Organism: Escherichia coli
Category: Metabolite Pathway / Signaling
Propagated by homology from SMP0568771

## Summary
N-(3-Oxooctanoyl)-L-homoserine lactone (3-oxo-C8-HSL) plays a pivotal role in regulating biofilm formation through its function as a quorum-sensing signal in bacterial communication. This regulation is mediated by the activation of the LasR receptor protein by 3-oxo-C8-HSL. Once activated, LasR binds to specific promoter regions of target genes and activates the expression of key genes within the alginate biosynthetic operon (alg) and the poly-β-1,6-N-acetyl-D-glucosamine (PGA) operon. The alg operon, responsible for the synthesis of alginate, is upregulated as a response to the presence of this quorum-sensing molecule, promoting the production of alginate, which contributes to the extracellular matrix of the biofilm. Concurrently, the PGA operon facilitates the production of poly-β-1,6-N-acetyl-D-glucosamine, another crucial component of biofilm architecture. As 3-oxo-C8-HSL accumulates and activates LasR, it triggers a regulatory cascade that enhances the expression of both operons, leading to increased biofilm integrity and stability. This dual regulation not only promotes the aggregation of microbial cells within the biofilm but also enhances their resistance to environmental stresses and antimicrobial agents, underscoring the importance of quorum sensing in microbial community dynamics and biofilm formation.